blankName (saracardoso/Metabolic_Models): Glutathione metabolism
Organism: Homo sapiens
17 reactions and 33 genes.

- formylglutathione + H+ + NADH ⇌ hydroxymethylglutathione + NAD+ in the cytosol. MAR03933 (EC 1.1.1.284), encoded by ADH5. PMID 18288723. KEGG R06983; MetaNetX MNXR105463, MNXR99237.
- formylglutathione + H2O → formate + GSH + H+ in the cytosol. MAR03937 (EC 3.1.2.12), encoded by ESD. PMID 18288723. KEGG R00527; MetaNetX MNXR104357.
- 2 GSH + H2O2 → GSSG + 2 H2O in the cytosol. MAR04116 (EC 1.11.1.9, 1.11.1.15), encoded by GPX7 or PRDX1 or PRDX6 or PRDX5 or GPX8 or PRDX3 or GPX4 or PRDX2 or GPX2 or GPX6 or GPX3 or GPX5 or GPX1. PMID 12427732, 2229017, 25178, 28781, 4209402, 6882790, 7437054. Rhea 16834, 16833; KEGG R00274; MetaNetX MNXR100446. Closed in the default model.
- GSSG + H+ + NADH → 2 GSH + NAD+ in the cytosol. MAR03868 (EC 1.8.1.7), encoded by GSR. PMID 10781871, 12821209, 237878, 31912, 4380255, 8981046, 9621574. KEGG R00094; MetaNetX MNXR100097.
- GSH + H2O → cys-gly + glutamate in the cytosol. MAR04175 (EC 2.3.2.2, 3.4.11.4), encoded by GGT5 or GGT1 or GGTLC2 or GGT7 or GGT2P or GGT6 or GGTLC3. PMID 1968061, 3511062. KEGG R00494; MetaNetX MNXR100136. Closed in the default model.
- cys-gly + H2O → cysteine + glycine in the cytosol. MAR04328 (EC 3.4.11.1, 3.4.11.2), encoded by LAP3 or NPEPPS or ANPEP. PMID 16189153, 9751082. KEGG R00899; MetaNetX MNXR95828.
- ATP + cysteine + glutamate → ADP + gamma-glutamyl-cysteine + H+ + Pi in the cytosol. MAR04324 (EC 6.3.2.2), encoded by GCLC and GCLM. PMID 10218110, 10978506. KEGG R00894; MetaNetX MNXR100074.
- ATP + gamma-glutamyl-cysteine + glycine → ADP + GSH + H+ + Pi in the cytosol. MAR04326 (EC 6.3.2.3), encoded by GSS. PMID 10978506, 11080313, 2888673. Rhea 13558, 13557; KEGG R00497; MetaNetX MNXR100450.
- alanine [cytosol] + GSH [cytosol] → (5-L-glutamyl)-L-amino acid [extracellular] + cys-gly [extracellular]. MAR08769 (EC 2.3.2.2), encoded by GGT5 or GGT1 or GGTLC2 or GGT7 or GGT2P or GGTLC1 or GGT6. MetaNetX MNXR100452. Closed in the default model.
- (5-L-glutamyl)-L-amino acid [extracellular] → 5-oxoproline [cytosol] + alanine [cytosol]. MAR08770 (EC 2.3.2.4), encoded by GGCT or GGACT. MetaNetX MNXR100126.
- 5-oxoproline + ATP + 2 H2O → ADP + glutamate + H+ + Pi in the cytosol. MAR03889 (EC 3.5.2.9), encoded by OPLAH. PMID 10078874, 9516961. KEGG R00251; MetaNetX MNXR102200. Closed in the default model.
- cys-gly + H2O → cysteine + glycine in the extracellular. MAR04329 (EC 3.4.11.1, 3.4.11.2), encoded by LAP3 or NPEPPS or ANPEP. PMID 16189153, 9751082. KEGG R00899; MetaNetX MNXR95828.
- gamma-glutamyl-cysteine → 5-oxoproline + cysteine in the cytosol. MAR04708 (EC 2.3.2.4), encoded by GGCT or GGACT. PMID 6137189. KEGG R02743; MetaNetX MNXR105350.
- 2 GSH + H2O2 → GSSG + 2 H2O in the extracellular. MAR04120 (EC 1.11.1.9, 1.11.1.15), encoded by GPX7 or PRDX1 or PRDX6 or PRDX5 or GPX8 or PRDX3 or GPX4 or PRDX2 or GPX2 or GPX6 or GPX3 or GPX5 or GPX1. PMID 12427732, 2229017, 25178, 28781, 4209402, 6882790, 7437054. Rhea 16834, 16833; KEGG R00274; MetaNetX MNXR100446.
- GSH + H2O → cys-gly + glutamate in the extracellular. MAR04176 (EC 2.3.2.2, 3.4.11.4), encoded by GGT5 or GGT1 or GGTLC2 or GGT7 or GGT2P or GGT6 or GGTLC3. PMID 1968061, 3511062. KEGG R00494; MetaNetX MNXR100136. Closed in the default model.
- GSSG + H+ + NADH → 2 GSH + NAD+ in the mitochondria. MAR03869 (EC 1.8.1.7), encoded by GSR. PMID 10781871, 12821209, 237878, 31912, 4380255, 8981046, 9621574. KEGG R00094; MetaNetX MNXR100097.
- 2 GSH + H2O2 → GSSG + 2 H2O in the mitochondria. MAR04121 (EC 1.11.1.9, 1.11.1.15), encoded by GPX7 or PRDX1 or PRDX6 or PRDX5 or GPX8 or PRDX3 or GPX4 or PRDX2 or GPX2 or GPX6 or GPX3 or GPX5 or GPX1. PMID 12427732, 2229017, 25178, 28781, 4209402, 6882790, 7437054. Rhea 16834, 16833; KEGG R00274; MetaNetX MNXR100446. Closed in the default model.